MetaCyc:methylerythritol phosphate pathway I in an organism or community that the file does not name
Subsystem of Model Exported from COBRA Toolbox (emilpaulitz/PCM), a genome-scale metabolic model of an organism or community that the file does not name. It holds 6 reactions and 6 genes.

- [PR0101] Isopentenyl_diphosphate <=> Dimethylallyl_diphosphate in the chloroplast. isopentenyl-diphosphate Delta3-Delta2-isomerase (EC 5.3.3.2), encoded by ATws_4_3G11870 or ATws_4_5G24060.
- NADP+ + 2-C-Methyl-D-erythritol_4-phosphate <=> NADPH + H+, proton + 1-Deoxy-D-xylulose_5-phosphate in the chloroplast. 1-deoxy-D-xylulose-5-phosphate_isomeroreductase (EC 1.1.1.267), encoded by ATws_4_5G61160.
- Pyruvate + H+, proton + Glyceraldehyde 3-phosphate => CO2, carbon dioxide + 1-Deoxy-D-xylulose_5-phosphate in the chloroplast. 1-deoxy-D-xylulose-5-phosphate_synthase (EC 2.2.1.7), encoded by ATws_4_4G19290.
- Cytidine triphosphate + H+, proton + 2-C-Methyl-D-erythritol_4-phosphate <=> Diphosphate, Pyrophosphate + 4-Cytidine_5-diphospho-2-C-methyl-D-erythritol in the chloroplast. 2-C-methyl-D-erythritol 4-phosphate cytidylyltransferase (EC 2.7.7.60), no gene assigned.
- Adenosine 5-triphosphate + 4-Cytidine_5-diphospho-2-C-methyl-D-erythritol => Adenosine 5-diphosphate + H+, proton + 2-Phospho-4-cytidine_5-diphospho-2-C-methyl-D-erythritol in the chloroplast. CDP-ME_kinase (EC 2.7.1.148), encoded by ATws_4_2G26090.
- 2-Phospho-4-cytidine_5-diphospho-2-C-methyl-D-erythritol => Cytidine 5-monophosphate + 2-C-Methyl-D-erythritol 2 4-cyclodiphosphate in the chloroplast. 2-Phospho-4-(cytidine 5'-diphospho)-2-C-methyl-D-erythritol CMP-lyase (cyclizing) (EC 4.6.1.12), encoded by ATws_4_1G57230.